Pantothenate and CoA biosynthesis in Ligilactobacillus salivarius
Subsystem of Lactobacillus salivarius strain JCM 1230 (Tjmoutinho/Lactobacillus), a genome-scale metabolic model of Ligilactobacillus salivarius. It holds 11 reactions and 6 genes.
The model file names no subsystems; reactions are grouped by the subsystem or pathway that their identifiers have in BiGG, VMH, KEGG or MetaCyc, so a group may be only a fragment of its pathway.

1. ATP:pantothenate 4'-phosphotransferase (rxn12510_c), EC 2.7.1.33
   ATP + PAN <-> ADP + H+ + 4-phosphopantothenate  (cytosol)
   Genes: 1624__SBML_DOT1SBML_DOT__peg_._1084 or 1624__SBML_DOT1SBML_DOT__peg_._1084

2. (R)-4'-Phosphopantothenate:L-cysteine ligase (rxn09177_c), EC 6.3.2.5
   CTP + L-Cysteine + 4-phosphopantothenate -> PPi + CMP + 2 H+ + (R)-4'-Phosphopantothenoyl-L-cysteine  (cytosol)
   Genes: 1624__SBML_DOT1SBML_DOT__peg_._221

3. ATP:pantothenate 4'-phosphotransferase (rxn03047_c), EC 2.7.1.33
   ATP + N-Pantothenoylcysteine <-> ADP + H+ + (R)-4'-Phosphopantothenoyl-L-cysteine  (cytosol)
   Genes: 1624__SBML_DOT1SBML_DOT__peg_._1084

4. N-[(R)-4'-Phosphopantothenoyl]-L-cysteine carboxy-lyase (rxn02341_c), EC 4.1.1.36
   H+ + (R)-4'-Phosphopantothenoyl-L-cysteine -> CO2 + Phosphopantetheine  (cytosol)
   Genes: 1624__SBML_DOT1SBML_DOT__peg_._221 and 1624__SBML_DOT1SBML_DOT__peg_._221

5. ATP:pantetheine-4'-phosphate adenylyltransferase (rxn02175_c), EC 2.7.7.3
   ATP + Phosphopantetheine <-> PPi + Dephospho-CoA  (cytosol)
   Genes: 1624__SBML_DOT1SBML_DOT__peg_._271

6. ATP:dephospho-CoA 3'-phosphotransferase (rxn00100_c), EC 2.7.1.24
   ATP + Dephospho-CoA -> ADP + CoA + H+  (cytosol)
   Genes: 1624__SBML_DOT1SBML_DOT__peg_._104

7. ATP:pantothenate 4'-phosphotransferase (rxn02128_c), EC 2.7.1.33, 2.7.1.34
   ATP + Pantetheine <-> ADP + H+ + Phosphopantetheine  (cytosol)
   Genes: 1624__SBML_DOT1SBML_DOT__peg_._1084

8. (R)-4'-Phosphopantothenate:L-cysteine ligase (rxn12512_c), EC 6.3.2.5, 6.3.2.51
   ATP + L-Cysteine + 4-phosphopantothenate -> PPi + AMP + 2 H+ + (R)-4'-Phosphopantothenoyl-L-cysteine  (cytosol)
   Genes: 1624__SBML_DOT1SBML_DOT__peg_._221

9. (R)-Pantoate:NADP+ 2-oxidoreductase (rxn01790_c), EC 1.1.1.169
   NADP + Pantoate <-> NADPH + H+ + 2-Dehydropantoate  (cytosol)
   Genes: 1624__SBML_DOT1SBML_DOT__peg_._923 or 1624__SBML_DOT1SBML_DOT__peg_._923

10. 5,10-Methylenetetrahydrofolate:3-methyl-2-oxobutanoate hydroxymethyltransferase (rxn00912_c), EC 2.1.2.11
   H2O + 3-Methyl-2-oxobutanoate + 5-10-Methylenetetrahydrofolate <-> Tetrahydrofolate + 2-Dehydropantoate  (cytosol)
   Genes: 1624__SBML_DOT1SBML_DOT__peg_._280

11. CoA:apo-[acyl-carrier-protein] pantetheinephosphotransferase (rxn06023_c), EC 2.7.8.-, 2.7.8.7
   CoA + apo-ACP -> Adenosine 3-5-bisphosphate + ACP  (cytosol)

Genes: 1624__SBML_DOT1SBML_DOT__peg_._221, 1624__SBML_DOT1SBML_DOT__peg_._104, 1624__SBML_DOT1SBML_DOT__peg_._271, 1624__SBML_DOT1SBML_DOT__peg_._1084, 1624__SBML_DOT1SBML_DOT__peg_._923, 1624__SBML_DOT1SBML_DOT__peg_._280